EMBL GEMs Enterococcus dispar ATCC 51266: Purine and Pyrimidine Biosynthesis
Organism: Enterococcus dispar ATCC 51266
21 reactions and 24 genes.
The model file names no subsystems; reactions are grouped by the subsystem or pathway that their identifiers have in BiGG, VMH, KEGG or MetaCyc, so a group may be only a fragment of its pathway.

reaction | equation | compartment | EC | gene rule | PMID
AIRC2: Phosphoribosylaminoimidazole carboxylase | 5-amino-1-(5-phospho-D-ribosyl)imidazole + ATP + Bicarbonate -> 5-phosphoribosyl-5-carboxyaminoimidazole + ADP + H+ + Phosphate | cytosol | 6.3.4.18 | WP_016171739.1 | -
AIRC3: Phosphoribosylaminoimidazole carboxylase (mutase rxn) | 5-amino-1-(5-phospho-D-ribosyl)imidazole-4-carboxylate <-> 5-phosphoribosyl-5-carboxyaminoimidazole | cytosol | 5.4.99.18 | - | -
ASPCT: Aspartate carbamoyltransferase | L-Aspartate + Carbamoyl phosphate -> N-Carbamoyl-L-aspartate + H+ + Phosphate | cytosol | 2.1.3.2 | RK01_RS03930 | -
DHORTS: Dihydroorotase | (S)-Dihydroorotate + H2O <-> N-Carbamoyl-L-aspartate + H+ | cytosol | 3.5.2.3 | RK01_RS03935 | -
CTPS2: CTP synthase (glutamine) | ATP + L-Glutamine + H2O + UTP -> ADP + CTP + L-Glutamate + 2 H+ + Phosphate | cytosol | 6.3.4.2 | RK01_RS07475 | -
DHORDi: Dihydoorotic acid dehydrogenase  irreversible | (S)-Dihydroorotate + O2 -> Hydrogen peroxide + Orotate | cytosol | 1.3.99.11 | RK01_RS04360 or (RK01_RS03950 and WP_016171987.1) | -
ORPT: Orotate phosphoribosyltransferase | Orotidine 5'-phosphate + Diphosphate <-> Orotate + 5-Phospho-alpha-D-ribose 1-diphosphate | cytosol | 2.4.2.10 | pyrE | -
GLUPRT: Glutamine phosphoribosyldiphosphate amidotransferase | L-Glutamine + H2O + 5-Phospho-alpha-D-ribose 1-diphosphate -> L-Glutamate + Diphosphate + 5-Phospho-beta-D-ribosylamine | cytosol | 2.4.2.14 | purF | -
PRAGSr: Phosphoribosylglycinamide synthase | ATP + Glycine + 5-Phospho-beta-D-ribosylamine <-> ADP + N1-(5-Phospho-D-ribosyl)glycinamide + H+ + Phosphate | cytosol | 6.3.4.13 | purD or RK01_RS08015 | -
GARFT: Phosphoribosylglycinamide formyltransferase | 10-Formyltetrahydrofolate + N1-(5-Phospho-D-ribosyl)glycinamide <-> N2-Formyl-N1-(5-phospho-D-ribosyl)glycinamide + H+ + 5,6,7,8-Tetrahydrofolate | cytosol | 2.1.2.2 | purN | -
AICART: Phosphoribosylaminoimidazolecarboxamide formyltransferase | 10-Formyltetrahydrofolate + 5-Amino-1-(5-Phospho-D-ribosyl)imidazole-4-carboxamide <-> 5-Formamido-1-(5-phospho-D-ribosyl)imidazole-4-carboxamide + 5,6,7,8-Tetrahydrofolate | cytosol | 2.1.2.3 | purH | -
OMPDC: Orotidine-5'-phosphate decarboxylase | H+ + Orotidine 5'-phosphate -> CO2 + UMP | cytosol | 4.1.1.23 | pyrF | -
PRASCSi: Phosphoribosylaminoimidazolesuccinocarboxamide synthase | 5-amino-1-(5-phospho-D-ribosyl)imidazole-4-carboxylate + L-Aspartate + ATP -> (S)-2-[5-Amino-1-(5-phospho-D-ribosyl)imidazole-4-carboxamido]succinate + ADP + H+ + Phosphate | cytosol | 6.3.2.6 | purC | -
ADSL2r: Adenylosuccinate lyase | (S)-2-[5-Amino-1-(5-phospho-D-ribosyl)imidazole-4-carboxamido]succinate <-> 5-Amino-1-(5-Phospho-D-ribosyl)imidazole-4-carboxamide + Fumarate | cytosol | 4.3.2.2 | purB or RK01_RS10680 | -
ADSL1r: Adenylsuccinate lyase | N6-(1,2-Dicarboxyethyl)-AMP <-> AMP + Fumarate | cytosol | 4.3.2.2 | purB or RK01_RS10680 | -
DHORDfum: Fumarate dependent DHORD | (S)-Dihydroorotate + Fumarate -> Orotate + Succinate | cytosol | 1.3.98.1 | RK01_RS04360 | -
ADSS: Adenylosuccinate synthase | L-Aspartate + GTP + IMP -> N6-(1,2-Dicarboxyethyl)-AMP + GDP + 2 H+ + Phosphate | cytosol | 6.3.4.4 | RK01_RS10190 | -
GK2: Guanylate kinase  GMPdATP | DATP + GMP <-> DADP + GDP | cytosol | 2.7.4.8 | gmk | -
GMPR: GMP reductase | GMP + 2 H+ + NADPH -> IMP + NADP+ + Ammonium | cytosol | 1.7.1.7 | WP_016171752.1 | -
IMPD: IMP dehydrogenase | H2O + IMP + NAD+ -> H+ + NADH + Xanthosine 5'-phosphate | cytosol | 1.1.1.205 | RK01_RS01935 or mobT or guaB | -
GMPS2: GMP synthase | ATP + L-Glutamine + H2O + Xanthosine 5'-phosphate -> AMP + L-Glutamate + GMP + 2 H+ + Diphosphate | cytosol | 6.3.5.2 | guaA | -